One subsystem of 979627.3 (emmamglass/ProbioticsAndWomensHealth), a genome-scale metabolic model of Lachnoanaerobaculum orale: 22 reactions and 31 genes.
The model file names no subsystems; reactions are grouped by the subsystem or pathway that their identifiers have in BiGG, VMH, KEGG or MetaCyc, so a group may be only a fragment of its pathway.
Gene identifiers with a prefix, such as lua:D4A81_04650, appear to be sequence matches in KEGG and can belong to other species.

reaction | equation | compartment | EC | gene rule | PMID
Shikimate 5-Dehydrogenase | Shikimate + NADP <-> 3-Dehydroshikimate + NADPH + H+ | cytosol | 1.1.1.25, 1.1.1.282 | lua:D4A81_04650 or bprs:CK3_17120 or ptp:RCA23_c30470 | -
3-DEHYDROQUINATE-DEHYDRATASE-RXN | 5-Dehydroquinate <-> H2O + 3-Dehydroshikimate | cytosol | 4.2.1.10 | lua:D4A81_04655 | -
shikimate:NAD+ 3-oxidoreductase | NAD + Shikimate <-> NADH + H+ + 3-Dehydroshikimate | cytosol | 1.1.1.-, 1.1.1.282 | bprs:CK3_17120 | -
L-Arogenate hydro-lyase (decarboxylating) | Pretyrosine + H+ -> L-Phenylalanine + H2O + CO2 | cytosol | 4.2.1.51, 4.2.1.91 | vcc:FAZ90_06410 or ror:RORB6_24320 or cmai:BFX80_12140 or lua:D4A81_05740 | -
ATP:shikimate 3-phosphotransferase | ATP + Shikimate <-> ADP + H+ + 3-phosphoshikimate | cytosol | 2.7.1.71 | lua:D4A81_10175 or lua:D4A81_03085 | -
3-Phosphoshikimate 1-Carboxyvinyltransferase | 3-phosphoshikimate + Phosphoenolpyruvate -> 5-O--1-Carboxyvinyl-3-phosphoshikimate + Phosphate | cytosol | 2.5.1.19 | lua:D4A81_04590 | -
Chorismate Synthase | 5-O--1-Carboxyvinyl-3-phosphoshikimate -> Phosphate + Chorismate | cytosol | 4.2.3.5 | lua:D4A81_02890 | -
Chorismate Mutase | Chorismate -> Prephenate | cytosol | 5.4.99.5 | lua:D4A81_10995 or lua:D4A81_04020 or jar:G7057_06415 or lua:D4A81_05740 | -
Prephenate Dehydratase | Prephenate + H+ -> Phenylpyruvate + H2O + CO2 | cytosol | 4.2.1.51, 4.2.1.91 | vcc:FAZ90_06410 or ror:RORB6_24320 or cmai:BFX80_12140 or lua:D4A81_05740 | -
Prephenate Dehydrogenase | NAD + Prephenate -> p-hydroxyphenylpyruvate + NADH + CO2 | cytosol | 1.3.1.12 | lua:D4A81_04595 | -
L-arogenate:2-oxoglutarate aminotransferase | Oxaloacetate + Pretyrosine <-> L-Aspartate + Prephenate | cytosol | 2.6.1.57, 2.6.1.78 | mdv:C5Q96_00430 | -
ANS | L-Glutamine + Chorismate -> Pyruvate + L-Glutamate + H+ + Anthranilate | cytosol | 4.1.3.27 | bxe:Bxe_A0954 or lua:D4A81_12385 or lua:D4A81_12390 | -
ANPRT | Anthranilate + PRPP -> N-5-phosphoribosyl-anthranilate + PPi + H+ | cytosol | 2.4.2.18 | lua:D4A81_12395 or daa:AKL17_1428 | -
Pra Isomerase | N-5-phosphoribosyl-anthranilate <-> 1-(2-carboxyphenylamino)-1-deoxyribulose 5-phosphate | cytosol | 5.3.1.24 | lua:D4A81_12405 | -
1-(2-Carboxyphenylamino)-1-deoxy-D-ribulose-5-phosphate | 1-(2-carboxyphenylamino)-1-deoxyribulose 5-phosphate + H+ -> H2O + CO2 + Indoleglycerol phosphate | cytosol | 4.1.1.48 | lua:D4A81_12400 | -
(1S,2R)-1-C-(Indol-3-Yl)Glycerol 3-Phosphate D-Glyceraldehyde-3-Phosphate-Lyase | Indoleglycerol phosphate <-> Glyceraldehyde3-phosphate + indol | cytosol | 4.1.2.8, 4.2.1.20 | lua:D4A81_11495 or cbt:CLH_3241 or lua:D4A81_12410 or lua:D4A81_12415 | -
L-Serine hydro-lyase (adding indoleglycerol-phosphate) | L-Serine + indol -> L-Tryptophan + H2O | cytosol | 4.2.1.122, 4.2.1.20 | lua:D4A81_11495 or cbt:CLH_3241 or lua:D4A81_12410 or lua:D4A81_12415 | -
Chorismate Pyruvate-Lyase (Amino-Accepting; Anthranilate-Forming) | NH3 + Chorismate -> H2O + Pyruvate + H+ + Anthranilate | cytosol | 4.1.3.27 | bxe:Bxe_A0954 or lua:D4A81_12385 or lua:D4A81_12390 | -
Dahpsyn-Rxn.N | D-Erythrose4-phosphate + H2O + Phosphoenolpyruvate -> DAHP + Phosphate | cytosol | 2.5.1.54, 4.1.2.15 | lua:D4A81_12380 or lua:D4A81_11970 | -
3-Dehydroquinate-Synthase-Rxn.D | DAHP -> Phosphate + 5-Dehydroquinate | cytosol | 4.2.3.4 | lua:D4A81_05385 | -
L-quinate:NADP+ 3-oxidoreductase | Quinate + NADP <-> NADPH + H+ + 5-Dehydroquinate | cytosol | 1.1.1.282 | bprs:CK3_17120 | -
L-Quinate:Nad+ 3-Oxidoreductase | Quinate + NAD <-> 5-Dehydroquinate + NADH + H+ | cytosol | 1.1.1.24, 1.1.1.282 | bprs:CK3_17120 | -

Subsystem: Phenylalanine, tyrosine and tryptophan biosynthesis